AGORA2 Escherichia coli KTE178: Exchange/demand reaction
Organism: Escherichia coli KTE178
567 reactions and 103 genes.

reaction | equation | compartment | EC | gene rule | PMID
DM_atp_c_: Demand for ATP, Cytosolic | ATP + H2O -> ADP + H+ + phosphate | cytosol | - | - | -
dreplication: DNA replication | -> DNA replication | cytosol | - | A137_RS21000 and unknown genes and A137_RS05625 and A137_RS14960 and A137_RS05440 and A137_RS01790 and unknown gene and (A137_RS16070 or A137_RS24015) and unknown gene and A137_RS01125 and A137_RS09180 and unknown gene and A137_RS19660 and A137_RS18925 and A137_RS16600 and A137_RS09955 and A137_RS02345 and unknown gene and A137_RS02350 and unknown gene and A137_RS05710 and A137_RS02360 | -
pbiosynthesis: Protein biosynthesis | -> Protein biosynthesis | cytosol | - | A137_RS03975 and A137_RS04285 and A137_RS23235 and A137_RS19380 and A137_RS04375 and A137_RS12175 and A137_RS12895 and A137_RS02690 and A137_RS18915 and unknown gene and A137_RS04300 and A137_RS04890 and A137_RS13275 and A137_RS23245 and A137_RS22960 and A137_RS04335 and A137_RS12880 and A137_RS04280 and A137_RS04165 and unknown gene and A137_RS02685 and A137_RS04710 and A137_RS21075 and A137_RS04705 and A137_RS20980 and A137_RS04320 and A137_RS04305 and A137_RS08110 and A137_RS04260 and A137_RS12125 and A137_RS04265 and (A137_RS06825 or A137_RS23595) and A137_RS03070 and A137_RS23230 and A137_RS04340 and A137_RS00885 and A137_RS04160 and unknown gene and A137_RS12885 and A137_RS08095 and unknown gene and A137_RS04895 and A137_RS07860 and A137_RS04290 and A137_RS04995 and A137_RS21850 and A137_RS00875 and A137_RS21840 and A137_RS17700 and A137_RS09230 and A137_RS04345 and A137_RS00880 and A137_RS04380 and A137_RS04430 and A137_RS12890 and A137_RS04395 and A137_RS04270 and A137_RS03075 and A137_RS04360 and A137_RS04330 and A137_RS08515 and (A137_RS20455 or A137_RS01120) and A137_RS04295 and A137_RS04355 and A137_RS04325 and A137_RS04275 and A137_RS10525 and A137_RS05445 and (A137_RS20460 or A137_RS04370) and A137_RS02340 and A137_RS04350 and A137_RS17320 and A137_RS04310 and A137_RS12900 and A137_RS04315 and A137_RS04385 and A137_RS16650 | -
rtranscription: RNA transcription | -> RNA transcription | cytosol | - | A137_RS02335 and A137_RS08280 and unknown gene and A137_RS09510 and A137_RS05435 and A137_RS04975 and A137_RS05490 and A137_RS00865 and A137_RS08105 and unknown genes and A137_RS04390 and A137_RS00870 | -
Boundary reactions, cytosol, leaves the system: 4-Hydroxy-benzyl alcohol; 5-deoxyribose; 5-Methylthio-D-ribose; S-Adenosyl-4-methylthio-2-oxobutanoate; glycolaldehyde; Hydroquinone; Sodium; Biotin; 5-Deoxyadenosine; glycine betaine; KDO(2)-lipid IV(A) with laurate; [ThiS protein].
Boundary reactions, cytosol, both ways: 4,5-dihydroxy-2,3-pentanedione; Produced biomass; Peptidoglycan polymer (n-1 subunits); 5,6-Dimethylbenzimidazole; Sulfur; Thiocarboxy-[ThiS protein].
Boundary reactions, extracellular space, both ways: 1,5-Diaminopentane; 1-hydroxy S-ibuprofen; 1-hydroxy S-ibuprofen-glucuronide; 1-OH-midazolam-glucuronide; 1-OH-midazolam; 2-Dehydro-3-deoxy-D-gluconate; 2-Demethylmenaquinone 8; 2-hydroxy-atorvastatin-acid / ortho-hydroxy-atorvastatin acid; 2-hydroxy-atorvastatin-acyl-glucuronide; 2-hydroxy-atorvastatin-lactone / ortho-hydroxy-atorvastatin lactone; 2-hydroxy-atorvastatin-lactone-glucuronide; 2-hydroxy-S-ibuprofen; 2-hydroxy S-ibuprofen-glucuronide; 2-Hydroxyphenylacetate; 2-Oxobutanoate; 2-Hydroxycarbamazepine; 2-Hydroxy Carbamazepine Glucuronide; 2-Hydroxymetronidazole; 2-Hydroxymetronidazole Glucuronide; L-dopa; 3-hydroxy S-ibuprofen; 3-hydroxy S-ibuprofen-glucuronide; 3-methoxy-acetaminophen; 3-Hydroxycarbamazepine; 3-Hydroxy Carbamazepine Glucuronide; 3-Hydroxydesloratadine; 3-Hydroxydesloratadine Glucuronide; 3-Hydroxy N-Desethylamiodarone (3-Hydroxy_MDEA) (M8); 3-Hydroxy N-Desethylamiodarone Glucuronide (3-Hydroxy_MDEA_Glc) (M15); 3-Hydroxymorphinan; 3-Hydroxymorphinan O-Glucuronide; 4-Aminobutanoate; 4-Aminobenzoate; 4-Dehydroxytempol; 4-Dehydroxytempol 1-O-Glucuronide; 4-OH-midazolam-glucuronide; 4-Hydroxydiclofenac; 4-Hydroxydiclofenac Glucuronide; 4-Hydroxybenzyl Ketoprofen; 4-Hydroxybenzyl Ketoprofen Glucuronide; 4-Hydroxy Levamisole (M1); 4-Hydroxy Levamisole Glucuronide; 4-Hydroxymethamphetamine; 4-Hydroxymethamphetamine Glucuronide; 4-Hydroxypropanolol; 4-Hydroxypropranolol Glucuronide; 4-Hydroxytriazolam; 4-Hydroxy Triazolam Glucuronide; 4-Hydroxyvoriconazole; 4-Hydroxyvoriconazole Glucuronide; 4-OH-midazolam; 5-Aminosalicylic Acid (Mesalamine); 5-Fluorouracil; 5-Methyltetrahydrofolate; 5-Hydroxy-Sulfapyridine; 5-Hydroxy-Sulfapyridine-O-Glucuronide; 5-hydroxy-fluvastatin; 5-hydroxy-fluvastatin-glucuronide; 6-beta-OH-gliclazide; 6-beta-OH-gliclazide-glucuronide; 6-hydroxy-fluvastatin; 6-hydroxy-fluvastatin-glucuronide; 7-beta-OH-gliclazide; 7-beta-OH-gliclazide-glucuronide; 7-Dehydrochenodeoxycholate; 3alpha,12alpha-Dihydroxy-7-oxo-5beta-cholanate; 7-hydroxy-Efavirenz; 7-hydroxy-Efavirenz Glucuronide; 8,14-Dihydroxyefavirenz; 8,14-Dihydroxyefavirenz Glucuronide; 8-hydroxy-Efavirenz; 8-hydroxy-Efavirenz Glucuronide; chenodeoxycholate; L-cysteate(1-); N-Hydroxylated Phenacetin; N-Hydroxylated Phenacetin Glucuronide; R-6-Hydroxywarfarin; R-6-Hydroxywarfarin Glucuronate; R-7-Hydroxywarfarin; R-7-Hydroxy Warfarin Glucuronate; R-8-Hydroxywarfarin; R-8-Hydroxywarfarin Glucuronate; S-4-Hydroxywarfarin; S-4-Hydroxywarfarin Glucuronate; S-6-Hydroxywarfarin; S-6-Hydroxywarfarin Glucuronate; Acetate; N-Acetyl-5-Aminosalicylic Acid; Acetyl 4-Aminobenzoylglycine; Acetyl 4-Aminobenzoylglycine Glucuronide; Acetoacetate; Acetaldehyde; N-acetyl-D-glucosamine; N-Acetylisoniazid; acetaminophen/ paracetamol; Acetaminophen Glucuronide; Acetaminophen glucuronide; Adenosine; Adenosylcobalamin; 2-Oxoglutarate; D-alanine; L-alanine; L-alanyl-L-aspartate; L-alanyl-L-glutamine; L-alanyl-L-glutamate; L-alanylglycine; L-alanyl-L-histidine; L-alanyl-L-leucine; L-alanyl-L-threonine; Allantoin; 4-Hydroxyalprazolam; 4-Hydroxyalprazolam Glucuronide; Alpha-Hydroxyalprazolam; Alpha-Hydroxyalprazolam Glucuronide; Desmethylalfentanil (AM14); Desmethylalfentanil Glucuronide (AM14 Glucuronide); AM1c (cyclosporine); AM1c-glucuronide (cyclosporine); N-(4-Hydroxyphenyl)Propanamide (AM5); N-(4-Hydroxyphenyl)Propanamide Glucuronide (AM5 Glucuronide); Desmethylnoralfentanil (AM6); Desmethylnoralfentanil Glucuronide (AM6 Glucuronide); Amiodarone; Carboxylamiodarone (M12); Carboxylamiodarone Glucuronide (M19); Amiodarone Glucuronide (M16); 4-Aminobenzoylglycine; 4-Aminobenzoylglycine Glucuronide; Oxidation Product Of M3 M6; Amantadine M6 Glucuronide; L-arabinose; Arbutin; L-arginine; L-asparagine; L-aspartate; atorvastatin-acid; atorvastatin-acyl-glucuronide / G2; atorvastatin-ether-glucuronide -G1; atorvastatin-lactone; atorvastatin-lactone-ether-glucuronide / G3; (Bis-(P-Hydroxyphenyl)-Pyridyl-2-Methane; Bis-(P-Hydroxy-Phenyl)-Pyridyl-2-Methane Glucuronide; BILR 355; BILR M10; BILR M12; BILR M14; BILR M15; BILR M16; BILR M7; Bosentan.
Boundary reactions, extracellular space, both ways: Bosentan Glucuronide; Biotin; Butyrate; butanesulfonate; benzoate; Benzoic Acid Glucuronide; calcium(2+); S-carboxy ibuprofen; S-carboxy ibuprofen glucuronide; Cob(I)alamin; Cob(II)alamin; Carbamazepine; Carbamazepine Glucuronide; Cadmium; CD6168; CD6168 Glucuronide; L-cysteinylglycine; Chloramphenicol; Chloramphenicol 3-Glucuronide; Choline; Cholate; Citrate; Chloride; Celecoxib; Carboxycelecoxib; Carboxycelecoxib Glucuronide; Celecoxib Glucuronide; Clopidogrel Carboxylic Acid; Clopidogrel Acyl-Beta-D-Glucuronide; Carbon dioxide; Co2+; L-Carnitine; cerivastatin-M1; cerivastatin-M23; cytosine; crotonobetaine; Cu2+; cerivastatin-M1-glucuronide; cerivastatin-M23-glucuronide; Cytidine; Deaminated Amiodarone (M5); Deaminated Amiodarone Glucuronide (M14); 2-deoxyadenosine; Diclofenac; Diclofenac Acyl Glucuronide; Deoxycytidine; Di-N-Desethylamiodarone (DDEA); Di-N-Desethylamiodarone Glucuronide Conjugate (DDEA_Glc); Desmethylastemizole; Desmethylastemozole Glucuronide; Gemcitabine; 2,2-Difluorodeoxyuridine; Deoxyguanosine; 5,6-Dihydro-5-fluorouracil; 2,3-dihydroxicinnamic acid; 3-(2,3-Dihydroxyphenyl)propanoate; Digoxin; Digoxin 16-Glucuronide; Deoxyinosine; Deleobuvir; Deleobuvir Glucuronide; Dimethylamine; Dimethyl sulfide; Dimethyl sulfoxide; 5-O-Desmethyl Donepezil; 6-O-Desmethyldonepezil; Donepezil Metabolite M11; Donepezil Metabolite M12; Donepezil Metabolite M13; Donepezil Metabolite M14; Donepezil Metabolite M9; Etravarine Dihydroxylated (M4, M5, M6); Etravarine Dihydroxylated Glucuronide; Dihydroxyvoriconazole; Dihydroxyvoriconazole Glucuronide; Dopamine; 2-deoxy-D-ribose; Deoxyuridine; Dextrorphan; Dextrorphan O-Glucuronide; Efavirenz; Efavirenz Glucuronide; Eltrombopag; Eltrombopag Glucuronide (M2); Eltrombopag M3 (Glucuronide Conjugate); Eltrombopag M4 (Glucuronide Conjugate); Estradiol c; 17beta-estradiol 3-glucosiduronic acid; Estriol c; 16-Glucuronide-estriol; Estrone cytosol; estrone 3-glucosiduronic acid; Ethanolamine; ethanesulfonate; Ethanol; Ezetimibe; Ezetimibe Glucuronide; formaldehyde; 5-Fluorocytosine; Fe2+; Fe3+; Ferrichrome; Folate; Formate; D-Fructose; D-Fructuronate; L-Fucose 1-phosphate; Fumarate; fluvastatin; fluvstatin-glucuronide; des-isopropyl-dihydro-fluvastatin-tetranor; des-isopropyl-dihydro-fluvastatin-tetranor-glucuronide; D-Glucose 6-phosphate; D-Galactose; D-Galactarate; D-Galactonate; galactitol; D-Galacturonate; D-Glucosamine; gamma-butyrobetaine; glucuronide-conjugate of 3-methoxy-acetaminophen; D-glucose; D-gluconate; D-glucarate(2-); D-glucuronate; L-glutamine; Galantamine; Galantamine Glucuronide; L-glutamate; Glycine; Glycyl-L-asparagine; Glycyl-L-aspartate; glycine betaine; Glycerol; Glycerol 3-phosphate; glycolate; Gly-Cys; Glycyl-L-glutamine; Glycyl-L-glutamate; Glycylleucine; Glycyl-L-methionine; Glycylphenylalanine; Glycylproline; Glycyl-L-tyrosine; Gemfibrozil; Gemfibrozil 1-O-Beta-Glucuronide; Gemfibrozil M1 (4-Ring Hydroxylated Metabolite); Gemfibrozil M2 (Benzyl Alcohol Metabolite); Gemfibrozil M3 (Benzoic Acid Metabolite); M3 Glucuronide.
Boundary reactions, extracellular space, both ways: M2 Glucuronide; M1 Glucuronide; Guanosine; glucuronide-thiomethyl-acetaminophen conjugate; proton; Hydrogen; Water; Hexadecanoate (n-C16:0); hexanesulfonate; Hg2+; L-histidine; Hesperetin; Hesperetin 3,7-Diglucuronide; Hesperetin 3-O-Glucuronide (Aglycone Of Hesperidin); Hesperetin 3-O-Sulfate; Hesperetin 3-O-Glucuronide 7-Sulfate; Hesperetin 7-O-Glucuronide (Aglycone Of Hesperidin); Hesperetin 7-O-Sulfate; Hesperetin 7-O-Glucuronide 3-Sulfate; Hypoxanthine; ibuprofen-S; ibuprofen acyl glucuronide; L-Idonate; L-isoleucine; Indomethacin; Indomethacin Glucuronide; indole-3-acetate; Indole; Inosine; Indinavir; Indanyl Glucuronide M1; Isethionic acid; Isoniazid; Isosorbide 5-Mononitrate; Isosorbide 5-Mononitrate 2-Beta-D-Glucuronide; potassium; Ketoprofen (2-(3-Benzoylphenyl)Propionic Acid); Ketoprofen Glucuronide; D-lactate; L-lactate; Lactulose; Lactose; L-leucine; Losartan-E3174/ losartan-M6; Losartan; Losartan-N1-glucuronide; Losartan-M4 (glucuronide derivative); Losartan-N2-glucuronide / Losartan-M7; L-lysine; L-malate; Maltose; Maltohexaose; maltotriose; D-Mannose; D-Mannose 6-phosphate; mannotriose (beta-1,4); Midazolam; Midazolam Glucuronide; Midazolam-Glucuronide; methanol; D-Methionine; L-methionine; L-methionyl-L-alanine; L-methionine-R-sulfoxide; L-Methionine Sulfoxide; magnesium; Misonidazole; Misonidazole Glucuronide; Mn2+; D-Mannitol; 3-(n-Morpholino)Propanesulfonic Acid; Menaquinone 7; Menaquinone 8; Morphine; Morphine 3-Glucuronide; Morphine 6-Glucuronide; methanesulfonate; Metronidazole; Metronidazole Beta-D-Glucuronide; Sodium; Nicotinate; Nicotinamide; Ammonium; NMN; Nitrite; Nitrate; Nisoldipine (M5); Nisoldipine (M5) Glucuronide; Norverapamil; Norverapamil Glucuronide; O2; octadecanoate (n-C18:0); O-Desmethylepigalantamine; O-Desmethylepigalantamine Glucuronide; O-Desmethylgalantamine; O-Desmethylgalantamine Glucuronide; Etravarine Monohydroxylated (M1, M2, M3); Etravarine Monohydroxylated Glucuronide (M7); P-Hydroxyphenobarbital; Phenobarbital O-Glucuronide; Ornithine; phenylacetate; Lead; p-Cresol; L-phenylalanine; Protoheme; p-hydroxyphenylpropionic acid; 3-(3-Hydroxyphenyl)Propionate Glucuronide; Phenacetin Glucuronide; hydrogenphosphate; Pimelate; (R)-Pantothenate; Propionate; Diphosphate; Phenylpropanoate; L-proline; Probenecid; Probenecid Acyl Beta-D-Glucuronide; Prontosil; Prontosil Glucuronide; Propranolol; Propranolol Glucuronide; Paroxetine Mi; Paroxetine Mii; Paroxetine Mii Glucuronide; Paroxetine Mi Glucuronide; Putrescine; pitavastatin; pitavastatin-glucuronide; pravastatin; pravastatin glucuronide; Pyridoxamine; Pyridoxal; Pyridoxine; Ubiquinone-8; R406; Lactam N-Glucuronide Of R406; R529; Glucuronide R529; R788 (Fostamatinib); Regorafenib; regorafenib-N-ß-glucuronide; Repaglinide; Repaglinide Acyl-Beta-D-Glucuronide; D-ribose; Riboflavin; L-Rhamnose; SKF 104557 (N-Despropyl Ropinirole); SKF 104557 Carbamyl Glucuronide; SKF 96990.
Boundary reactions, extracellular space, both ways: SKF 96990 Glucuronide; Hydroxy Ropinirole; SKF 89124 Glucuronide; rosuvastatin; rosuvastatin-glucuronide; Salicin; Sb-611855 (Intermediate Of M3); Sb_Y (Intermediate Of M4); D-glucitol; SCH 488128; SCH 57871; SCH 57871 Glucuronide; selenate; selenite; D-serine; L-serine; Nw 1689 (N-Dealkylated Safinamide); Nw 1689 Acyl Glucuronide; Sulfathiazole; Sulfathiazole Glucuronide; Siroheme; simvastatin-acyl-glucuronide; 2-Sulfamoylacetylphenol; 2-Sulfamoylacetylphenol Glucuronide; simvastatin dihydroxy acid form; SN-38; SN38 glucuronide; sulfate; Spermidine; Sulfinpyrazone; Sulfinpyrazone Glucuronide; Sulfinpyrazone Sulfone; Sulfinpyrazone Sulfone Glucuronide; Sitagliptin; Sitagliptin M3 (Ether Glucuronide Conjugate Of A Hydroxylated Derivative); Sitagliptin M4 (N-Carbomyl Glucuronide Conjugate); Succinate; Sucrose; sulfoacetate; D-Tagaturonate; N-(2-Methyl-3-Chlorophenyl)-Anthranilic Acid; Taurine; Troglitazone; Troglitazone Glucuronide; 5,6,7,8-Tetrahydrofolate; Thiamin; L-threonine; thiomethyl-sulphoxide-conjugate-acetaminophen; Thymidine; Tolfenamic Acid; Tolfenamic Acid 1A; Tolfenamic Acid 1B; Tolfenamic Acid 1X; Tolfenamic Acid 2; Tolfenamic Acid 2A; Tolfenamic Acid 3; Tolfenamic Acid 4; N-(2-Hydroxymethyl-3-Chlorophenyl)-Anthranilic Acid; N-(2-Hydroxymethyl-3-Chloro-4-Hydroxyphenyl)-Anthranilic Acid; N-(2-Formyl-3-Chlorophenyl) Anthranilic Acid; N-(2-Methyl-3- Chloro-4-Hydroxyphenyl)-Anthranilic Acid; Tolfenamic Acid M4A; N-(2-Methyl-3-Chloro-5-Hydroxyphenyl)-Anthranilic Acid; Tolfenamic Acid M5A; Tolfenamic Acid M5B; N-(2-Carboxy-3-Chlorophenyl)-Anthranilic Acid; N-(2-Methyl-3-Chloro-4-Metoxyphenyl)-Anthranilic Acid; Telmisartan; Telmisartan Glucuronide; trimethylamine; thiomethyl-conjugate-acetaminophen; Trimethylamine N-oxide; Tolcapone; Tolcapone N-Acetyl Amino Metabolite; Tolcapone N-Acetyl Amino Glucuronide; Tolcapone Amine Derivative; Tolcapone Amine Glucuronide; Tolcapone 3-Beta-D-Glucuronide; Tempol 1-O-Glucuronide And 4-O-Glucoside; Tempol 4-O-Glucoside; Tempol 4-O-Glucuronide; Tempol Hydroxylamine; Trehalose; L-tryptophan; thiomethyl-sulphoxide-acetaminophen-glucuronide; thiosulfate(2-); tetradecanoate (n-C14:0); L-tyrosine; uracil; Uridine; L-valine; Xanthine; xanthosine; aldehydo-D-xylose; Zinc.